Phosphatidylcholine Biosynthesis PC(18:4(6Z,9Z,12Z,15Z)/18:3(9Z,12Z,15Z)) (SMP0166486)

Organism: Rattus norvegicus
Category: Metabolite Pathway / Metabolic

Description:
Phosphatidylcholines (PC) are a class of phospholipids that incorporate a phosphocholine headgroup into a diacylglycerol backbone. They are the most abundant phospholipid in eukaryotic cell membranes and has both structural and signalling roles. In eukaryotes, there exist two phosphatidylcholine biosynthesis pathways: the Kennedy pathway and the methylation pathway. The Kennedy pathway begins with the direct phosphorylation of free choline into phosphocholine followed by conversion into CDP-choline and subsequently phosphatidylcholine. It is the major synthesis route in animals. The methylation pathway involves the 3 successive methylations of phosphatidylethanolamine to form phosphatidylcholine. The first reaction of the Kennedy pathway involves the cytosol-localized enzyme choline/ethanolamine kinase catalyzing the conversion of choline into phosphocholine. Second, choline-phosphate cytidylyltransferase, localized to the endoplasmic reticulum membrane, catalyzes the conversion of phosphocholine to CDP-choline. Last, choline/ethanolaminephosphotransferase catalyzes phosphatidylcholine biosynthesis from CDP-choline. It requires either magnesium or manganese ions as cofactors. A parallel Kennedy pathway forms phosphatidylethanolamine from ethanolamine - the only difference being a different enzyme, ethanolamine-phosphate cytidylyltransferase, catalyzing the second step. Phosphatidylethanolamine is also synthesized from phosphatidylserine in the mitochondrial membrane by phosphatidylserine decarboxylase. Phosphatidylethanolamine funnels into the methylation pathway in which phosphatidylethanolamine N-methyltransferase (PEMT) then catalyzes three sequential N-methylation steps to convert phosphatidylethanolamine to phosphatidylcholine. PEMT uses S-adenosyl-L-methionine as a methyl donor.

Reactions among these elements:
1. Ethanolamine + Adenosine triphosphate => O-Phosphoethanolamine + Adenosine diphosphate + Hydrogen Ion; catalyst: Choline/ethanolamine kinase (Chka)
2. Cytidine triphosphate + O-Phosphoethanolamine => Pyrophosphate + CDP-ethanolamine; catalyst: Ethanolamine-phosphate cytidylyltransferase (Pcyt2)
3. CDP-ethanolamine + DG(18:4(6Z,9Z,12Z,15Z)/18:3(9Z,12Z,15Z)/0:0) => Cytidine monophosphate + PE(18:4(6Z,9Z,12Z,15Z)/18:3(9Z,12Z,15Z)); catalyst: Choline/ethanolaminephosphotransferase
4. S-Adenosylmethionine + PE(18:4(6Z,9Z,12Z,15Z)/18:3(9Z,12Z,15Z)) => S-Adenosylhomocysteine + PE-NMe(18:4(6Z,9Z,12Z,15Z)/18:3(9Z,12Z,15Z)); catalyst: Phosphatidylethanolamine N-methyltransferase
5. PE-NMe(18:4(6Z,9Z,12Z,15Z)/18:3(9Z,12Z,15Z)) + S-Adenosylmethionine => PE-NMe2(18:4(6Z,9Z,12Z,15Z)/18:3(9Z,12Z,15Z)) + S-Adenosylhomocysteine; catalyst: Phosphatidylethanolamine N-methyltransferase
6. S-Adenosylmethionine + PE-NMe2(18:4(6Z,9Z,12Z,15Z)/18:3(9Z,12Z,15Z)) => S-Adenosylhomocysteine + PC(18:4(6Z,9Z,12Z,15Z)/18:3(9Z,12Z,15Z)); catalyst: Phosphatidylethanolamine N-methyltransferase
7. Choline + Adenosine triphosphate => Phosphorylcholine + Adenosine diphosphate; catalyst: Choline/ethanolamine kinase (Chka)
8. Phosphorylcholine + Cytidine triphosphate + Hydrogen Ion => CDP-Choline + Pyrophosphate; catalyst: Choline-phosphate cytidylyltransferase (Pcyt1a)
9. CDP-Choline + DG(18:4(6Z,9Z,12Z,15Z)/18:3(9Z,12Z,15Z)/0:0) => Cytidine monophosphate + Hydrogen Ion + PC(18:4(6Z,9Z,12Z,15Z)/18:3(9Z,12Z,15Z)); catalyst: Choline/ethanolaminephosphotransferase
10. Phosphorylcholine => CDP-Choline; catalyst: Choline-phosphate cytidylyltransferase A (Pcyt2)
11. PS(18:4(6Z,9Z,12Z,15Z)/18:3(9Z,12Z,15Z)) => PE(18:4(6Z,9Z,12Z,15Z)/18:3(9Z,12Z,15Z)) + Carbon dioxide; catalyst: Phosphatidylserine decarboxylase

Proteins:
Ethanolamine-phosphate cytidylyltransferase (Pcyt2, Q6AZ30); Ethanolamine-phosphate cytidylyltransferase (Pcyt2, O88637); Phosphatidylethanolamine N-methyltransferase (Pemt, Q08388); Phosphatidylethanolamine N-methyltransferase (Pemt, Q5BK89); Choline-phosphate cytidylyltransferase; Choline/ethanolamine kinase; Choline/EthanolaminePhosphoTransferase

Genes in the diagram:
Pcyt1b, Etnk2, Selenoi, Pisd

Metabolites:
Adenosine diphosphate; Adenosine triphosphate; Carbon dioxide; CDP-Choline; CDP-ethanolamine; Choline; Cytidine monophosphate; Cytidine triphosphate; DG(18:4(6Z,9Z,12Z,15Z)/18:3(9Z,12Z,15Z)/0:0); Ethanolamine; Hydrogen Ion; O-Phosphoethanolamine; PC(18:4(6Z,9Z,12Z,15Z)/18:3(9Z,12Z,15Z)); PE(18:4(6Z,9Z,12Z,15Z)/18:3(9Z,12Z,15Z)); PE-NMe(18:4(6Z,9Z,12Z,15Z)/18:3(9Z,12Z,15Z)); PE-NMe2(18:4(6Z,9Z,12Z,15Z)/18:3(9Z,12Z,15Z)); Phosphorylcholine; PS(18:4(6Z,9Z,12Z,15Z)/18:3(9Z,12Z,15Z)); Pyrophosphate; S-Adenosylhomocysteine; S-Adenosylmethionine

References:
PMID 10493918, PMID 15489334, PMID 22673903, PMID 15057822, PMID 15632090